Propanoate Metabolism in Streptomyces coelicolor A3(2)
Subsystem of Sco (Streptomyces_coelicolor-GEM), a genome-scale metabolic model of Streptomyces coelicolor A3(2). It holds 6 reactions and 12 genes.

1. methylmalonyl-CoA mutase (MMM), EC 5.4.99.2
   Succinyl-CoA <=> (R)-Methylmalonyl-CoA  (cytoplasm)
   Genes: SCO6832 or SCO4869

2. methylmalonyl-CoA epimerase (MME), EC 5.1.99.1
   (R)-Methylmalonyl-CoA <=> (S)-Methylmalonyl-CoA  (cytoplasm)
   Genes: SCO5398

3. methylmalonate-semialdehyde dehydrogenase (malonic semialdehyde) (MMSAD3), EC 1.2.1.27
   Coenzyme A + Nicotinamide adenine dinucleotide + Malonate semialdehyde => Nicotinamide adenine dinucleotide - reduced + Acetyl-CoA + CO2  (cytoplasm)
   Genes: SCO2726

4. methylmalonate-semialdehyde dehydrogenase (methymalonate semialdehyde) (MMSAD4), EC 1.2.1.27
   Coenzyme A + Nicotinamide adenine dinucleotide + (S)-Methylmalonate semialdehyde => Nicotinamide adenine dinucleotide - reduced + CO2 + Propanoyl-CoA  (cytoplasm)
   Genes: SCO2726

5. propionyl-CoA carboxylase (PPCOAC), EC 6.4.1.3
   ATP + Propanoyl-CoA + Bicarbonate => H+ + ADP + Phosphate + (S)-Methylmalonyl-CoA  (cytoplasm)
   Genes: (SCO2776 and SCO2777) or (SCO4380 and SCO4381) or (SCO4921 and SCO4925) or (SCO4921 and SCO4926) or (SCO6271 and SCO4925) or (SCO6271 and SCO4926)

6. methylmalonate-semialdehyde dehydrogenase (methymalonate semialdehyde, non-decarboxylating) (MMSAD5), EC 1.2.1.18
   Coenzyme A + Nicotinamide adenine dinucleotide + (S)-Methylmalonate semialdehyde => H+ + Nicotinamide adenine dinucleotide - reduced + (R)-Methylmalonyl-CoA  (cytoplasm)
   Genes: SCO2726

Genes: SCO5398, SCO6832, SCO4869, SCO2726, SCO2776, SCO2777, SCO4380, SCO4381, SCO4921, SCO4925, SCO4926, SCO6271